# Cardiolipin Biosynthesis CL(i-15:0/21:0/23:0/23:0) (SMP0339619)

Organism: Mus musculus
Category: Metabolite Pathway / Metabolic

## Summary
Cardiolipin (CL) is an important component of the inner mitochondrial membrane where it constitutes about 20% of the total lipid composition. It is essential for the optimal function of numerous enzymes that are involved in mitochondrial energy metabolism (Wikipedia). Cardiolipin biosynthesis occurs mainly in the mitochondria, but there also exists an alternative synthesis route for CDP-diacylglycerol that takes place in the endoplasmic reticulum. This second route may supplement this pathway. All membrane-localized enzymes are coloured dark green in the image. First, dihydroxyacetone phosphate (or glycerone phosphate) from glycolysis is used by the cytosolic enzyme glycerol-3-phosphate dehydrogenase [NAD(+)] to synthesize sn-glycerol 3-phosphate. Second, the mitochondrial outer membrane enzyme glycerol-3-phosphate acyltransferase esterifies an acyl-group to the sn-1 position of sn-glycerol 3-phosphate to form 1-acyl-sn-glycerol 3-phosphate (lysophosphatidic acid or LPA). Third, the enzyme 1-acyl-sn-glycerol-3-phosphate acyltransferase converts LPA into phosphatidic acid (PA or 1,2-diacyl-sn-glycerol 3-phosphate) by esterifying an acyl-group to the sn-2 position of the glycerol backbone. PA is then transferred to the inner mitochondrial membrane to continue cardiolipin synthesis. Fourth, magnesium-dependent phosphatidate cytidylyltransferase catalyzes the conversion of PA into CDP-diacylglycerol. Fifth, CDP-diacylglycerol--glycerol-3-phosphate 3-phosphatidyltransferase synthesizes phosphatidylglycerophosphate (PGP). Sixth, phosphatidylglycerophosphatase and protein-tyrosine phosphatase dephosphorylates PGP to form phosphatidylglycerol (PG). Last, cardiolipin synthase catalyzes the synthesis of cardiolipin by transferring a phosphatidyl group from a second CDP-diacylglycerol to PG. It requires a divalent metal cation cofactor.

## References
PMID 3027100, PMID 3755721, PMID 3015943, PMID 1721057, PMID 16682971, PMID 16141072